iECDH1ME8569_1439 (pascalaldo/bigg_models_data): Arginine and proline metabolism
Organism: an organism or community that the file does not name
41 reactions and 42 genes.
The model file names no subsystems; reactions are grouped by the subsystem or pathway that their identifiers have in BiGG, VMH, KEGG or MetaCyc, so a group may be only a fragment of its pathway.

- N2-Acetyl-L-ornithine + H2O → Acetate + Ornithine in the cytosol. acetylornithine deacetylase (EC 3.5.1.14, 3.5.1.16), encoded by ECDH1ME8569_3825.
- Carbamoyl phosphate + Ornithine ⇌ L-Citrulline + H+ + Phosphate in the cytosol. ornithine carbamoyltransferase (EC 2.1.3.3), encoded by ECDH1ME8569_4108 or ECDH1ME8569_0261.
- L-Aspartate + ATP + L-Citrulline → AMP + N(omega)-(L-Arginino)succinate + H+ + Diphosphate in the cytosol. argininosuccinate synthase (EC 6.3.4.5), encoded by ECDH1ME8569_3062.
- N(omega)-(L-Arginino)succinate ⇌ L-Arginine + Fumarate in the cytosol. argininosuccinate lyase (EC 4.3.2.1), encoded by ECDH1ME8569_3828.
- L-Arginine + H+ → Agmatine + CO2 in the cytosol. arginine decarboxylase (EC 4.1.1.19), encoded by ECDH1ME8569_3976.
- Agmatine + H2O → Putrescine + Urea in the cytosol. agmatinase (EC 3.5.3.11), encoded by ECDH1ME8569_2837.
- 2-Oxoglutarate + Putrescine → 4-Aminobutanal + L-Glutamate in the cytosol. Putrescine Transaminase (EC 2.6.1.29, 2.6.1.82), encoded by ECDH1ME8569_2968.
- 4-Aminobutanal + H2O + NAD+ → 4-Aminobutanoate + 2 H+ + NADH in the cytosol. Aminobutyraldehyde dehydrogenase (EC 1.2.1.-, 1.2.1.19, 1.2.1.3), encoded by ECDH1ME8569_1387.
- 4-Aminobutanoate + 2-Oxoglutarate → L-Glutamate + Succinic semialdehyde in the cytosol. 4-aminobutyrate transaminase (EC 2.6.1.19), encoded by ECDH1ME8569_2578 or ECDH1ME8569_1244.
- Acetyl-CoA + L-Glutamate → N-Acetyl-L-glutamate + CoA + H+ in the cytosol. N-acetylglutamate synthase (EC 2.3.1.1), encoded by ECDH1ME8569_2725.
- N-Acetyl-L-glutamate + ATP → N-Acetyl-L-glutamyl 5-phosphate + ADP in the cytosol. acetylglutamate kinase (EC 2.7.2.8), encoded by ECDH1ME8569_3827.
- N-Acetyl-L-glutamate 5-semialdehyde + NADP+ + Phosphate ⇌ N-Acetyl-L-glutamyl 5-phosphate + H+ + NADPH in the cytosol. N-acetyl-g-glutamyl-phosphate reductase (EC 1.2.1.38), encoded by ECDH1ME8569_3826.
- N2-Acetyl-L-ornithine + 2-Oxoglutarate ⇌ N-Acetyl-L-glutamate 5-semialdehyde + L-Glutamate in the cytosol. acetylornithine transaminase (EC 2.6.1.11), encoded by ECDH1ME8569_1692 or ECDH1ME8569_3239.
- N-Acetyl-L-glutamate 5-semialdehyde + H2O → Acetate + L-Glutamate 5-semialdehyde in the cytosol. N-acetylornithine deacetylase, encoded by ECDH1ME8569_3825.
- L-Glutamate 5-semialdehyde → 1-Pyrroline-5-carboxylate + H2O + H+ in the cytosol. L-glutamate 5-semialdehyde dehydratase (spontaneous), spontaneous (no gene).
- 1-Pyrroline-5-carboxylate + 2 H2O + NAD+ → L-Glutamate + H+ + NADH in the cytosol. 1-pyrroline-5-carboxylate dehydrogenase (EC 1.2.1.88, 1.5.1.12), encoded by ECDH1ME8569_0968.
- ATP + L-Glutamate → ADP + L-Glutamate 5-phosphate in the cytosol. glutamate 5-kinase (EC 2.7.2.11), encoded by ECDH1ME8569_0230.
- L-Glutamate 5-phosphate + H+ + NADPH → L-Glutamate 5-semialdehyde + NADP+ + Phosphate in the cytosol. glutamate-5-semialdehyde dehydrogenase (EC 1.2.1.41), encoded by ECDH1ME8569_0231.
- 2-keto-4-methylthiobutyrate + L-Glutamate → 2-Oxoglutarate + L-Methionine in the cytosol. 2 keto 4 methylthiobutyrate transamination (EC 2.6.1.5, 2.6.1.57), encoded by EcDH1_3939.
- 2-Oxoglutarate + N2-Succinyl-L-ornithine → L-Glutamate + N2-Succinyl-L-glutamate 5-semialdehyde in the cytosol. Succinylornithine transaminase (EC 2.6.1.81), encoded by ECDH1ME8569_1692.
- H2O + NAD+ + N2-Succinyl-L-glutamate 5-semialdehyde → 2 H+ + NADH + N2-Succinyl-L-glutamate in the cytosol. Succinylglutamic semialdehyde dehydrogenase (EC 1.2.1.71), encoded by ECDH1ME8569_1690.
- H2O + N2-Succinyl-L-glutamate → L-Glutamate + Succinate in the cytosol. Succinylglutamate desuccinylase (EC 3.5.1.96), encoded by ECDH1ME8569_1688.
- 1-Pyrroline-5-carboxylate + 2 H+ + NADPH → NADP+ + L-Proline in the cytosol. pyrroline-5-carboxylate reductase (EC 1.5.1.2), encoded by ECDH1ME8569_0372.
- FAD + L-Proline → 1-Pyrroline-5-carboxylate + FADH2 + H+ in the cytosol. Proline dehydrogenase (EC 1.5.-.-, 1.5.99.8), encoded by ECDH1ME8569_0968.
- H+ + NADH + Succinic semialdehyde ⇌ gamma-hydroxybutyrate + NAD+ in the cytosol. gamma-hydroxybutyrate dehydrogenase (NADH) (EC 1.1.1.61), encoded by ECDH1ME8569_3753.
- H2O + NAD+ + Succinic semialdehyde → 2 H+ + NADH + Succinate in the cytosol. succinate-semialdehyde dehydrogenase (NAD) (EC 1.2.1.16, 1.2.1.24), encoded by ECDH1ME8569_1468.
- H2O + NADP+ + Succinic semialdehyde → 2 H+ + NADPH + Succinate in the cytosol. succinate-semialdehyde dehydrogenase (NADP) (EC 1.2.1.16, 1.2.1.79), encoded by ECDH1ME8569_2577 or ECDH1ME8569_1468.
- S-Adenosylmethioninamine + Putrescine → 5-Methylthioadenosine + H+ + Spermidine in the cytosol. spermidine synthase (EC 2.5.1.16), encoded by ECDH1ME8569_0115.
- 5-Methylthioadenosine + H2O → 5-Methylthio-D-ribose + Adenine in the cytosol. methylthioadenosine nucleosidase (EC 3.2.2.16, 3.2.2.9), encoded by ECDH1ME8569_0153.
- ATP + Reduced glutathione + Spermidine → ADP + Glutathionylspermidine + H+ + Phosphate in the cytosol. Glutathionylspermidine synthetase (EC 6.3.1.8, 6.3.1.9), encoded by ECDH1ME8569_2888.
- Glutathionylspermidine + H2O → Reduced glutathione + Spermidine in the cytosol. Glutathionylspermidine amidase (EC 3.5.1.-, 3.5.1.78), encoded by ECDH1ME8569_2888.
- Acetyl-CoA + Spermidine → N1-Acetylspermidine + CoA + H+ in the cytosol. Spermidine acetyltransferase (EC 2.3.1.57), encoded by ECDH1ME8569_1527.
- Acetyl-CoA + Spermidine → CoA + H+ + N8-Acetylspermidine in the cytosol. Spermidine acetyltransferase (N8) (EC 2.3.1.57, 2.6.1.29), encoded by ECDH1ME8569_1527.
- L-Arginine + Succinyl-CoA → CoA + H+ + N2-Succinyl-L-arginine in the cytosol. Arginine succinyltransferase (EC 2.3.1.109), encoded by ECDH1ME8569_1691.
- 2 H2O + 2 H+ + N2-Succinyl-L-arginine → CO2 + 2 Ammonium + N2-Succinyl-L-ornithine in the cytosol. Succinylarginine dihydrolase (EC 3.5.3.23), encoded by ECDH1ME8569_1689.
- H+ + Ornithine → CO2 + Putrescine in the cytosol. Ornithine Decarboxylase (EC 4.1.1.17), encoded by ECDH1ME8569_2865 or ECDH1ME8569_0651.
- S-Adenosyl-L-methionine + H+ → S-Adenosylmethioninamine + CO2 in the cytosol. adenosylmethionine decarboxylase (EC 4.1.1.50), encoded by ECDH1ME8569_0114.
- 1,5-Diaminopentane + S-Adenosylmethioninamine → 5-Methylthioadenosine + H+ + N-3-aminopropyl-1,5-diaminopentane in the cytosol. aminopropylcadaverine synthase (EC 2.5.1, 2.5.1.16), encoded by ECDH1ME8569_0115.
- H2O + L-Prolinylglycine → Glycine + L-Proline in the cytosol. aminopeptidase (pro-gly), encoded by ECDH1ME8569_4114 or ECDH1ME8569_0225 or ECDH1ME8569_2450 or ECDH1ME8569_0883.
- L-Arginine + H+ → Agmatine + CO2 in the periplasm. arginine decarboxylase (EC 4.1.1.19), encoded by ECDH1ME8569_2838.
- 2 ATP + L-Glutamine + H2O + Bicarbonate → 2 ADP + Carbamoyl phosphate + L-Glutamate + 2 H+ + Phosphate in the cytosol. carbamoyl-phosphate synthase (glutamine-hydrolysing) (EC 6.3.5.5), encoded by ECDH1ME8569_0030 and ECDH1ME8569_0031.

Genes: ECDH1ME8569_2578, ECDH1ME8569_1244, ECDH1ME8569_1387, ECDH1ME8569_3827, ECDH1ME8569_2725, ECDH1ME8569_3825, ECDH1ME8569_1692, ECDH1ME8569_3239, ECDH1ME8569_0114, ECDH1ME8569_2837, ECDH1ME8569_3826, ECDH1ME8569_4114, ECDH1ME8569_0225, ECDH1ME8569_2450, ECDH1ME8569_0883, ECDH1ME8569_0115, ECDH1ME8569_3976, ECDH1ME8569_2838, ECDH1ME8569_3828, ECDH1ME8569_3062, ECDH1ME8569_1691, ECDH1ME8569_0030, ECDH1ME8569_0031, ECDH1ME8569_0231, ECDH1ME8569_3753, ECDH1ME8569_0230, ECDH1ME8569_2888, ECDH1ME8569_0153, ECDH1ME8569_4108, ECDH1ME8569_0261, ECDH1ME8569_2865, ECDH1ME8569_0651, ECDH1ME8569_0968, ECDH1ME8569_0372, ECDH1ME8569_2968, ECDH1ME8569_1689, ECDH1ME8569_1688, ECDH1ME8569_1690, ECDH1ME8569_1527, ECDH1ME8569_1468, ECDH1ME8569_2577, EcDH1_3939